One subsystem of M_mar (marichards/methanococcus), a genome-scale metabolic model of an organism or community that the file does not name: 4 reactions and 4 genes.
The model file names no subsystems; reactions are grouped by the subsystem or pathway that their identifiers have in BiGG, VMH, KEGG or MetaCyc, so a group may be only a fragment of its pathway.

1. Undecaprenyl-diphospho-N-acetylmuramoyl-(N-acetylglucosamine)-, EC 6.3.5.-
   ATP + NH3 + Undecaprenyl-diphospho-N-acetylmuramoyl-N-acetylglucosamine-L-alanyl-gamma-D-glutamyl-L-lysyl-D-alanyl-D-alanine → H + Phosphate + ADP + Undecaprenyl-diphospho-N-acetylmuramoyl-N-acetylglucosamine-L-alanyl-D-isoglutaminyl-L-lysyl-D-alanyl-D-alanine  (cytosol)
   Genes: fig|267377.1.peg.1206

2. Undecaprenyl-diphosphate phosphohydrolase, EC 3.6.1.27
   H2O + Bactoprenyl_diphosphate → H + Phosphate + Undecaprenylphosphate  (cytosol)
   Genes: fig|267377.1.peg.1144

3. UDPMurAc(oyl-L-Ala-D-gamma-Glu-L-Lys-D-Ala-D-Ala):undecaprenyl-, EC 2.7.8.13
   Undecaprenylphosphate + UDP-N-acetylmuramoyl-L-alanyl-D-glutamyl-6-carboxy-L-lysyl-D-alanyl-_D-alanine → UMP + Undecaprenyl-diphospho-N-acetylmuramoyl-L-alanyl-D-glutamyl-meso-2-6-diaminopimeloyl-D-alanyl-D-alanine  (cytosol)
   Genes: fig|267377.1.peg.1423

4. UDP-N-acetylglucosamine-N-acetylmuramyl-(pentapeptide)pyrophosphoryl-undecaprenol N-acetylglucosamine transferase, EC 2.4.1.227
   UDP-N-acetylglucosamine + Undecaprenyl-diphospho-N-acetylmuramoyl-L-alanyl-D-glutamyl-meso-2-6-diaminopimeloyl-D-alanyl-D-alanine → UDP + Undecaprenyl-diphospho-N-acetylmuramoyl-N-acetylglucosamine-L-ala-D-glu-meso-2-6-diaminopimeloyl-D-ala-D-ala  (cytosol)
   Genes: fig|267377.1.peg.403

Subsystem: Peptidoglycan biosynthesis